SRR9274822.asm1 (Gibbons-Lab/2021_microbiome_course_data): Polyprenyl Metabolism
Organism: an organism or community that the file does not name
8 reactions and 3 genes.
The model file names no subsystems; reactions are grouped by the subsystem or pathway that their identifiers have in BiGG, VMH, KEGG or MetaCyc, so a group may be only a fragment of its pathway.

1. HMEDS
   2-C-methyl-D-erythritol 2,4-cyclodiphosphate + 2 Reduced ferredoxin => 2 Oxidized ferredoxin + H2O + Hmbpp c  (cytosol)
   Genes: k141_61_200

2. HMEDR
   2 H+ + Hmbpp c + NADH => H2O + Isopentenyl diphosphate + NAD+  (cytosol)
   Genes: k141_56_142

3. DCPDPS
   Farnesyl diphosphate + 7 Isopentenyl diphosphate => (E,E,E,E,E,E,E,Z,Z) Decaprenyl diphosphate + 7 Diphosphate  (cytosol)

4. UDPDPS2
   (E,E,E,E,E,E,E,Z,Z) Decaprenyl diphosphate + Isopentenyl diphosphate + H+ => Diphosphate + Undecaprenyl diphosphate  (cytosol)
   Genes: k141_61_203

5. Decaprenyl synthase, EC 2.5.1.91
   Farnesyl diphosphate + 7 Isopentenyl diphosphate => All trans Decaprenyl diphosphate + 7 Diphosphate  (cytosol)
   Genes: k141_61_203

6. Undecaprenyl-diphosphate synthase
   All trans Decaprenyl diphosphate + Isopentenyl diphosphate + H+ => Diphosphate + Undecaprenyl diphosphate  (cytosol)
   Genes: k141_61_203

7. IPDPUDCT
   Geranylgeranyl diphosphate + 7 Isopentenyl diphosphate + H+ => 7 Diphosphate + Undecaprenyl diphosphate  (cytosol)
   Genes: k141_61_203

8. 2C-methyl-D-erythritol 2,4 cyclodiphosphate dehydratase
   2-C-methyl-D-erythritol 2,4-cyclodiphosphate + H+ => 1-hydroxy-2-methyl-2-(E)-butenyl 4-diphosphate + H2O  (cytosol)
   Genes: k141_61_200

Genes: k141_61_203, k141_56_142, k141_61_200